Aminobenzoate degradation in Escherichia coli KTE29
Subsystem of AGORA2 Escherichia coli KTE29, a genome-scale metabolic model of Escherichia coli KTE29, version 2.01. It holds 6 reactions and 8 genes.

- 4-hydroxybenzoate + proton <-> Carbon dioxide + Phenol in the cytosol. 4 hydroxybenzoate carboxy lyase phenol forming, encoded by WP_000934910.1 or WEQ_RS02055.
- 4-nitrophenyl phosphate(2-) + Water -> proton + hydrogenphosphate + 4-Hydroxynitrobenzene, p-Nitrophenol in the cytosol. 4-Nitrophenyl phosphate phosphohydrolase (EC 3.1.3.1, 3.1.3.2, 3.1.3.41), encoded by (WP_001583248.1 or WEQ_RS20655) or WP_000114234.1.
- anthranilate + ATP <-> N-Adenylylanthranilate + Diphosphate in the cytosol. ATP:anthranilate N-adenylyltransferase, encoded by WEQ_RS00180.
- 4-Aminobenzoate + 2 proton + Nicotinamide adenine dinucleotide phosphate - reduced + O2 -> 4-Aminophenol + Carbon dioxide + Water + Nicotinamide adenine dinucleotide phosphate in the cytosol. 4-aminobenzoate,NADPH:oxygen oxidoreductase (1-hydroxylating, decarboxylating), encoded by WEQ_RS01255.
- 4-Aminobenzoate + 2 proton + Nicotinamide adenine dinucleotide - reduced + O2 -> 4-Aminophenol + Carbon dioxide + Water + Nicotinamide adenine dinucleotide in the cytosol. 4-aminobenzoate,NADH:oxygen oxidoreductase (1-hydroxylating, decarboxylating), encoded by WEQ_RS01255.
- Benzamide + Water -> benzoate + Ammonium in the cytosol. Acylamide aminohydrolase (EC 3.5.1.4), encoded by WEQ_RS21675.